Nucleotide salvage pathway in Staphylococcus aureus M0212
Subsystem of AGORA2 Staphylococcus aureus M0212, a genome-scale metabolic model of Staphylococcus aureus M0212, version 2.01. It holds 4 reactions and 4 genes.

reaction | equation | compartment | EC | gene rule | PMID
ADPT: Adenine Phosphoribosyltransferase | Adenine + 5-Phospho-alpha-D-ribose 1-diphosphate -> AMP + Diphosphate | cytosol | 2.4.2.7, 2.4.2.8 | UGE_RS11965 | -
GUAPRT: Guanine Phosphoribosyltransferase | Guanine + 5-Phospho-alpha-D-ribose 1-diphosphate -> GMP + Diphosphate | cytosol | 2.4.2.22, 2.4.2.7, 2.4.2.8 | UGE_RS06150 | -
HXPRT: Hypoxanthine Phosphoribosyltransferase (Hypoxanthine) | Hypoxanthine + 5-Phospho-alpha-D-ribose 1-diphosphate -> IMP + Diphosphate | cytosol | 2.4.2.8 | UGE_RS06150 | -
UPPRT: uracil phosphoribosyltransferase | 5-Phospho-alpha-D-ribose 1-diphosphate + uracil -> Diphosphate + UMP | cytosol | 2.4.2.9 | (UGE_RS14405 or UGE_RS09825) and UGE_RS09825 | -